AGORA2 Streptococcus pneumoniae GA44288: Reactions with no subsystem
Organism: Streptococcus pneumoniae GA44288
4 reactions and 5 genes.

- ADP [cytosol] + 4 proton [extracellular space] + hydrogenphosphate [cytosol] → ATP [cytosol] + Water [cytosol] + 3 proton [cytosol]. ATP synthase (four protons for one ATP) (EC 3.6.3.14), encoded by SPAR81_RS09860 and SPAR81_RS09855 and unknown genes and SPAR81_RS09875 and unknown genes and SPAR81_RS09865 and SPAR81_RS09870.
- proton + Menaquinol 8 + Trimethylamine N-oxide → Water + Menaquinone 8 + trimethylamine in the cytosol. Trimethylamine N-oxide reductase (menaquinol 8) (EC 1.6.6.9), no gene assigned.
- 0.0079397 10-Formyltetrahydrofolate + 0.0079397 2-Demethylmenaquinone 8 + 0.0079397 5-Methyltetrahydrofolate + 0.0079397 acyl carrier protein + 0.0018061 Peptidoglycan polymer (n subunits) + 0.0079397 Adenosylcobalamin + 0.0018061 Anteisoheptadecanoyllipoteichoic acid (n=24), linked, unsubstituted + 0.0018061 Anteisoheptadecanoyllipoteichoic acid (n=24), linked, N-acetyl-D-glucosamine + 0.0018061 Anteisoheptadecanoyllipoteichoic acid (n=24), linked, D-alanine substituted + 0.0018061 Anteisoheptadecanoyllipoteichoic acid (n=24), linked, glucose substituted + 0.26756 L-alanine + 0.0079397 S-Adenosyl-L-methionine + 0.1934 L-arginine + 0.14833 L-asparagine + 0.14833 L-aspartate + 41.2914 ATP + 0.0079397 calcium(2+) + 0.0079397 Chloride + 0.0085871 cardiolipin (tetraoctadecanoyl, n-C18:0) + 0.0085871 cardiolipin (14-methyl-hexadecanoyl, anteiso-C17) + 0.0085871 cardiolipin (15-methyl-hexadecanoyl, iso-C17) + 0.0079397 Coenzyme A + 0.0079397 Co2+ + 0.026124 CTP + 0.0079397 Cu2+ + 0.056954 L-cysteine + 0.016153 dATP + 0.010724 dCTP + 0.010724 dGTP + DNA replication + 0.016153 dTTP + 0.0079397 Flavin adenine dinucleotide oxidized + 0.0079397 Fe2+ + 0.0079397 Fe3+ + 0.261 L-glutamine + 0.261 L-glutamate + 0.40933 Glycine + 0.0018061 glycerol teichoic acid (n=45), linked, unsubstituted + 0.0018061 glycerol teichoic acid (n=45), linked, D-ala substituted + 0.0018061 glycerol teichoic acid (n=45), linked, glucose substituted + 0.0079397 Reduced glutathione + 0.042403 GTP + 41.257 proton + 0.081948 L-histidine + 0.0018061 Isoheptadecanoyllipoteichoic acid (n=24), linked, unsubstituted + 0.0018061 Isoheptadecanoyllipoteichoic acid (n=24), linked, N-acetyl-D-glucosamine + 0.0018061 Isoheptadecanoyllipoteichoic acid (n=24), linked, D-alanine substituted + 0.0018061 Isoheptadecanoyllipoteichoic acid (n=24), linked, glucose substituted + 0.27043 L-isoleucine + 0.0079397 potassium + 0.34746 L-leucine + 0.3237 L-lysine + 0.1135 L-methionine + 0.0079397 magnesium + 0.0079397 Mn2+ + 0.0079397 Menaquinone 8 + 0.0079397 Nicotinamide adenine dinucleotide + 0.0079397 Nicotinamide adenine dinucleotide phosphate + 0.0085871 phosphatidylethanolamine (dioctadecanoyl, n-C18:0) + 0.0085871 Phosphatidylethanolamine (14-methyl-hexadecanoyl, anteiso-C17) + 0.0085871 Phosphatidylethanolamine (15-methyl-hexadecanoyl, iso-C17) + 0.0085871 Phosphatidylglycerol (dioctadecanoyl, n-C18:0) + 0.0085871 Phosphatidylglycerol (14-methyl-hexadecanoyl, anteiso-C17) + 0.0085871 Phosphatidylglycerol (15-methyl-hexadecanoyl, iso-C17) + 0.17619 L-phenylalanine + 0.0079397 Protoheme + 0.16103 L-proline + Protein biosynthesis + 0.0079397 Putrescine + 0.0079397 Pyridoxal 5-phosphate + 0.0079397 Ubiquinone-8 + 0.0079397 Riboflavin + RNA transcription + 0.21675 L-serine + 0.0079397 Siroheme + 0.0079397 sulfate + 0.0079397 Spermidine + 0.0018061 Stearoyllipoteichoic acid (n=24), linked, unsubstituted + 0.0018061 Stearoyllipoteichoic acid (n=24), linked, N-acetyl-D-glucosamine + 0.0018061 Stearoyllipoteichoic acid (n=24), linked, D-alanine substituted + 0.0018061 Stearoyllipoteichoic acid (n=24), linked, glucose substituted + 0.0018061 minor teichoic acid (acetylgalactosamine glucose phosphate, n=30) + 0.0079397 5,6,7,8-Tetrahydrofolate + 0.0079397 Thiamine diphosphate + 0.18684 L-threonine + 0.054496 L-tryptophan + 0.11104 L-tyrosine + 0.0018061 Undecaprenyl diphosphate + 0.028225 UTP + 0.30772 L-valine + 0.0079397 Zinc → 0.0072242 Peptidoglycan polymer (n-1 subunits) + 41.257 ADP + 0.0079397 apoprotein + Produced biomass + 0.0079397 Cobinamide + 0.0079397 5,6-Dimethylbenzimidazole + 45.354 Water + 41.2491 hydrogenphosphate + 0.1849 Diphosphate in the cytosol. bio1, no gene assigned.
- 2-Demethylmenaquinol 8 + proton + Trimethylamine N-oxide → 2-Demethylmenaquinone 8 + Water + trimethylamine in the cytosol. Trimethylamine N-oxide reductase (demethylmenaquinol 8) (EC 1.6.6.9), no gene assigned.

Genes: SPAR81_RS09860, SPAR81_RS09855, SPAR81_RS09875, SPAR81_RS09865, SPAR81_RS09870